428 (emmaatlls/git_repository_emma): Alternate Carbon and Nitrogen source, Dipeptide Metabolism
Organism: an organism or community that the file does not name
14 reactions and 2 genes.
The model file names no subsystems; reactions are grouped by the subsystem or pathway that their identifiers have in BiGG, VMH, KEGG or MetaCyc, so a group may be only a fragment of its pathway.

- 5-Amino-2-oxopentanoate <=> 1-Pyrroline-2-carboxylate + H2O + H+ in the cytosol. 1 Pyrroline 2 carboxylate cyclation, spontaneous (no gene).
- L alaninylhistidine + H2O => L-Alanine + L-Histidine in the cytosol. Aminopeptidase  Ala His, encoded by IHNGAE_02574 or IHNGAE_03164.
- L alaninylleucine + H2O => L-Alanine + L-Leucine in the cytosol. Aminopeptidase  Ala Leu, encoded by IHNGAE_02574 or IHNGAE_03164.
- H2O + Leucylleucine <=> 2 L-Leucine in the cytosol. Hydrolysis of Leucylleucine in the small intestine for cellular uptake (EC 3.4.13), encoded by IHNGAE_02574 or IHNGAE_03164. MetaNetX MNXR101050.
- L alaninylthreonine + H2O => L-Alanine + L-Threonine in the cytosol. Aminopeptidase  Ala Thr, encoded by IHNGAE_02574 or IHNGAE_03164.
- L alaninyltryptophan + H2O => L-Alanine + L-Tryptophan in the cytosol. Aminopeptidase  Ala Trp, encoded by IHNGAE_02574 or IHNGAE_03164.
- L glycinylglutamine + H2O => L-Glutamine + Glycine in the cytosol. Aminopeptidase  Gly Gln, encoded by IHNGAE_02574 or IHNGAE_03164.
- L glycinylglutamate + H2O => L-Glutamate + Glycine in the cytosol. Aminopeptidase  Gly Glu, encoded by IHNGAE_02574 or IHNGAE_03164.
- L Glycinylmethionine + H2O => Glycine + L-Methionine in the cytosol. Aminopeptidase  Gly Met, encoded by IHNGAE_02574 or IHNGAE_03164.
- L glycinylserine + H2O => Glycine + L-Serine in the cytosol. Aminopeptidase  Gly Ser, encoded by IHNGAE_02574 or IHNGAE_03164.
- H2O + L histidinylglycine => Glycine + L-Histidine in the cytosol. Aminopeptidase  His Gly, encoded by IHNGAE_02574 or IHNGAE_03164.
- H2O + L histidinylhistidine => 2 L-Histidine in the cytosol. Aminopeptidase  His His, encoded by IHNGAE_02574 or IHNGAE_03164.
- Glycylglycine + H2O => 2 Glycine in the cytosol. Hydrolysis of glycylycine for uptake, encoded by IHNGAE_02574 or IHNGAE_03164. MetaNetX MNXR100345.
- Glycylphenylalanine + H2O => Glycine + L-Phenylalanine in the cytosol. Hydrolysis of glycylphenylalanine (EC 3.4.11.2), encoded by IHNGAE_02574 or IHNGAE_03164. MetaNetX MNXR143145.